AGORA 1.03 Bacteroides sp. D22: Vitamin B6 metabolism
Organism: Bacteroides sp. D22
14 reactions and 8 genes.

- D-Erythrose 4-phosphate + Water + Nicotinamide adenine dinucleotide <=> 4-Phospho-D-erythronate + 2 proton + Nicotinamide adenine dinucleotide - reduced in the cytosol. Erythrose 4-phosphate dehydrogenase (EC 1.2.1.72), encoded by 585544.3.peg.1859.
- 4-Phospho-D-erythronate + Nicotinamide adenine dinucleotide <=> proton + Nicotinamide adenine dinucleotide - reduced + 2-Oxo-3-hydroxy-4-phosphobutanoate in the cytosol. Erythronate 4-phosphate (4per) dehydrogenase (EC 1.1.1.290), encoded by 585544.3.peg.917.
- L-glutamate(1-) + 2-Oxo-3-hydroxy-4-phosphobutanoate <=> 2-Oxoglutarate + O-Phospho-4-hydroxy-L-threonine in the cytosol. O-Phospho-4-hydroxy-L-threonine:2-oxoglutarate aminotransferase (EC 2.6.1.52), encoded by 585544.3.peg.4743.
- Water + O-Phospho-4-hydroxy-L-threonine => 4-Hydroxy-L-threonine + hydrogenphosphate in the cytosol. 4-Hydroxy-L-threonine synthase (EC 4.2.3, 4.2.3.1), encoded by 585544.3.peg.3661.
- 1-deoxy-D-xylulose 5-phosphate + Nicotinamide adenine dinucleotide + O-Phospho-4-hydroxy-L-threonine => carbon dioxide + 2 Water + proton + Nicotinamide adenine dinucleotide - reduced + Pyridoxine 5-phosphate + hydrogenphosphate in the cytosol. Pyridoxine 5-phosphate synthase, encoded by 585544.3.peg.655.
- O2 + Pyridoxine 5-phosphate => Hydrogen peroxide + Pyridoxal 5-phosphate in the cytosol. Pyridoxine 5-Phosphate Oxidase, encoded by 585544.3.peg.4872.
- Nicotinamide adenine dinucleotide + Pyridoxine 5-phosphate => proton + Nicotinamide adenine dinucleotide - reduced + Pyridoxal 5-phosphate in the cytosol. pyridoxine 5-phosphate oxidase (anaerboic, encoded by 585544.3.peg.4872.
- Nicotinamide adenine dinucleotide + O-Phospho-4-hydroxy-L-threonine <=> 2-Amino-3-oxo-4-phosphonooxybutyrate + proton + Nicotinamide adenine dinucleotide - reduced in the cytosol. NAD-dependent threonine 4-phosphate dehydrogenase, encoded by 585544.3.peg.1965.
- 2-Amino-3-oxo-4-phosphonooxybutyrate + proton => 3-Amino-2-oxopropyl phosphate + carbon dioxide in the cytosol. 4-hydroxythreonine-4-phosphate dehydrogenase, no gene assigned.
- 3-Amino-2-oxopropyl phosphate + 1-deoxy-D-xylulose 5-phosphate => 2 Water + proton + Pyridoxine 5-phosphate + hydrogenphosphate in the cytosol. pyridoxine 5-phosphate synthase, encoded by 585544.3.peg.655.
- ATP + Pyridoxamine => ADP + proton + Pyridoxamine 5-phosphate in the cytosol. Pyridoxamine Kinase (EC 2.7.1.35), encoded by 585544.3.peg.2025.
- Water + O2 + Pyridoxamine 5-phosphate => Hydrogen peroxide + Ammonium + Pyridoxal 5-phosphate in the cytosol. Pyridoxamine 5-Phosphate Oxidase, encoded by 585544.3.peg.4872.
- ATP + Pyridoxal => ADP + proton + Pyridoxal 5-phosphate in the cytosol. Pyridoxal Kinase (EC 2.7.1.35), encoded by 585544.3.peg.2025.
- ATP + Pyridoxine => ADP + proton + Pyridoxine 5-phosphate in the cytosol. Pyridoxine Kinase (EC 2.7.1.35), encoded by 585544.3.peg.2025.